D-Alanine metabolism in Micavibrio aeruginosavorus ARL-13
Subsystem of KBase model GCF_000226315.1, a genome-scale metabolic model of Micavibrio aeruginosavorus ARL-13. It holds 3 reactions and 2 genes.
The model file names no subsystems; reactions are grouped by the subsystem or pathway that their identifiers have in BiGG, VMH, KEGG or MetaCyc, so a group may be only a fragment of its pathway.

- L-Alanine <=> D-Alanine in the cytosol. alanine racemase (EC 5.1.1.1), encoded by MICA_RS10950.
- 2-Oxoglutarate + D-Alanine <=> Pyruvate + D-Glutamate in the cytosol. D-Alanine:2-oxoglutarate aminotransferase (EC 2.6.1.21), encoded by MICA_RS06035.
- ATP + 2 D-Alanine => ADP + Phosphate + H+ + Ala-Ala in the cytosol. D-AlanineD-Alanine ligase (ADP-forming) (EC 6.3.2.4), no gene assigned.